AGORA2 Enterococcus faecalis RMC65: Squalene and cholesterol synthesis
Organism: Enterococcus faecalis RMC65
5 reactions and 5 genes.

- CoA + H+ + Hydroxymethylglutaryl-CoA ⇌ Acetoacetyl-CoA + Acetyl-CoA + H2O in the cytosol. Hydroxymethylglutaryl CoA synthase (EC 2.3.3.10), encoded by WOM_RS09845. MetaNetX MNXR100660.
- ATP + (R)-mevalonate → (R)-5-phosphonatomevalonate(3-) + ADP + H+ in the cytosol. Mevalonate Kinase (ATP) Cytosol, encoded by WOM_RS07150. MetaNetX MNXR3507.
- (R)-5-phosphonatomevalonate(3-) + ATP → (R)-5-Diphosphomevalonate + ADP in the cytosol. Phosphomevalonate Kinase, Cytosol, encoded by WOM_RS07140. MetaNetX MNXR69766.
- (R)-5-Diphosphomevalonate + ATP → ADP + CO2 + Isopentenyl diphosphate + phosphate in the cytosol. Diphosphomevalonate Decarboxylase, Cytosol, encoded by WOM_RS07145. MetaNetX MNXR68753.
- Isopentenyl diphosphate ⇌ Dimethylallyl diphosphate in the cytosol. Isopentenyl-Diphosphate D-Isomerase (EC 5.3.3.2), encoded by WOM_RS07135. Rhea 23287; KEGG R01123; MetaNetX MNXR100796.

Genes: WOM_RS07145, WOM_RS09845, WOM_RS07135, WOM_RS07150, WOM_RS07140